One subsystem of filtered-Reactions.tbl (DriesClose/Validation-PaRMMoSaHN), a genome-scale metabolic model of an organism or community that the file does not name: 3 reactions and 3 genes.

- Isopentenyldiphosphate <=> DMAPP in the cytosol. Isopentenyl-diphosphate delta3-delta2-isomerase (EC 5.3.3.2), encoded by MAHDIM_02665. KEGG R01123; MetaNetX MNXR100796.
- H+ + Pyruvate + Glyceraldehyde3-phosphate => CO2 + 1-deoxy-D-xylulose5-phosphate in the cytosol. 1-Deoxy-D-xylulose-5-phosphate pyruvate-lyase (carboxylating) (EC 2.2.1.7, 4.1.3.37), encoded by MAHDIM_08040 or MAHDIM_09425. KEGG R05636; MetaNetX MNXR97831.
- Isopentenyl phosphate <=> DMAP in the cytosol. Isopentenyl phosphate isomerase (EC 5.3.3.2), encoded by MAHDIM_02665.

Subsystem: methylerythritol phosphate pathway I